One subsystem of AGORA2 Cutibacterium acnes HL063PA1, a genome-scale metabolic model of Cutibacterium acnes HL063PA1, version 2.01: 9 reactions and 14 genes.

reaction | equation | compartment | EC | gene rule | PMID
glutamate racemase | D-Glutamate <=> L-glutamate | cytosol | 5.1.1.3 | 765113.3.254.peg | -
ATP:L-glutamate 1-phosphotransferase | ATP + L-glutamate + proton <=> ADP + L-Glutamyl 1-phosphate | cytosol | - | WP_002515073.1 or HMPREF9611_RS03520 or WP_002515585.1 | -
Glutamine Synthetase | ATP + L-glutamate + Ammonium => ADP + L-glutamine + proton + hydrogenphosphate | cytosol | 6.3.1.2 | 765113.3.1482_18.peg or 765113.3.1489_18.peg | -
L-Glutamate:NADP+ oxidoreductase (transaminating) | 2 L-glutamate + Nicotinamide adenine dinucleotide phosphate <=> 2-Oxoglutarate + L-glutamine + proton + Nicotinamide adenine dinucleotide phosphate - reduced | cytosol | 1.4.1.13 | HMPREF9611_RS02025 and HMPREF9611_RS02030 | -
glutamate dehydrogenase (NADP) | L-glutamate + Water + Nicotinamide adenine dinucleotide phosphate <=> 2-Oxoglutarate + proton + Nicotinamide adenine dinucleotide phosphate - reduced + Ammonium | cytosol | 1.4.1.4 | 765113.3.1255_8.peg | -
glutamate synthase (NADH2) | 2-Oxoglutarate + L-glutamine + proton + Nicotinamide adenine dinucleotide - reduced => 2 L-glutamate + Nicotinamide adenine dinucleotide | cytosol | 1.4.1.13 | 765113.3.1954_1.peg or 765113.3.1955_2.peg or 765113.3.634_2.peg | -
glutamate dehydrogenase (NAD) | L-glutamate + Water + Nicotinamide adenine dinucleotide => 2-Oxoglutarate + proton + Nicotinamide adenine dinucleotide - reduced + Ammonium | cytosol | 1.4.1.4 | 765113.3.2162_7.peg | -
1-pyrroline-5-carboxylate dehydrogenase | 1-Pyrroline-5-carboxylate + 2 Water + Nicotinamide adenine dinucleotide => L-glutamate + proton + Nicotinamide adenine dinucleotide - reduced | cytosol | 1.5.1.12 | HMPREF9611_RS04430 | -
1-pyrroline-5-carboxylate dehydrogenase | L-Glutamate 5-semialdehyde + Water + Nicotinamide adenine dinucleotide => L-glutamate + 2 proton + Nicotinamide adenine dinucleotide - reduced | cytosol | 1.5.1.12 | HMPREF9611_RS04430 | -

Subsystem: Glutamate metabolism